Fatty acid degradation in Psychrobacter arcticus (strain DSM 17307 / 273-4)
Subsystem of Path2Models BMID000000141707, a genome-scale metabolic model of Psychrobacter arcticus (strain DSM 17307 / 273-4). It holds 34 reactions and 28 genes.
The model assigns no subsystems; reactions are grouped by the KEGG pathway of their KEGG reaction, so a group may be only a fragment of its pathway. Arrows are two-way because the pipeline did not curate directions.

1. Palmitoyl-CoA:oxygen 2-oxidoreductase (MNXR54966_i), EC 1.3.3.6, 1.3.8.7, 1.3.8.8, 1.3.8.9, 1.3.99.-, 1.3.99.13, 1.3.99.3
   H(+) + palmitoyl-CoA + FAD ⇌ H(+) + FADH2 + (E)-hexadec-2-enoyl-CoA  (intracellular)
   Genes: Psyc_1835

2. (S)-3-Hydroxyhexadecanoyl-CoA hydro-lyase (MNXR1871_i), EC 4.2.1.17, 4.2.1.74
   H2O + (E)-hexadec-2-enoyl-CoA ⇌ (S)-3-hydroxypalmitoyl-CoA  (intracellular)
   Genes: Psyc_1399 or Psyc_1934

3. (S)-3-Hydroxyhexadecanoyl-CoA:NAD+ oxidoreductase (MNXR2906_i), EC 1.1.1.211, 1.1.1.35
   H(+) + NADH(2-) + 3-oxopalmitoyl-CoA(4-) ⇌ NAD(+) + (S)-3-hydroxypalmitoyl-CoA  (intracellular)
   Genes: Psyc_1399 or Psyc_1934

4. (S)-3-Hydroxybutanoyl-CoA:NAD+ oxidoreductase (MNXR2899_i), EC 1.1.1.157, 1.1.1.211, 1.1.1.35
   H(+) + NADH(2-) + acetoacetyl-CoA(4-) ⇌ (S)-3-hydroxybutanoyl-CoA(4-) + NAD(+)  (intracellular)
   Genes: Psyc_1399 or Psyc_1934 or Psyc_1170

5. (S)-3-Hydroxybutanoyl-CoA hydro-lyase (MNXR1863_i), EC 4.2.1.-, 4.2.1.116, 4.2.1.17, 4.2.1.55
   H2O + crotonoyl-CoA(4-) ⇌ (S)-3-hydroxybutanoyl-CoA(4-)  (intracellular)
   Genes: Psyc_1399 or Psyc_1934 or MetaCyc_GI3A_1432_MONOMER

6. (S)-3-Hydroxybutanoyl-CoA 3-epimerase (MNXR6494_i), EC 5.1.2.3
   (R)-3-hydroxybutanoyl-CoA(4-) ⇌ (S)-3-hydroxybutanoyl-CoA(4-)  (intracellular)
   Genes: Psyc_1399 or Psyc_1934

7. (S)-hydroxyhexanoyl-CoA:NAD+ oxidoreductase (MNXR2901_i), EC 1.1.1.211, 1.1.1.35
   H(+) + NADH(2-) + 3-oxohexanoyl-CoA ⇌ (S)-3-hydroxyhexanoyl-CoA + NAD(+)  (intracellular)
   Genes: Psyc_1399 or Psyc_1934

8. (S)-Hydroxyhexanoyl-CoA hydro-lyase (MNXR1866_i), EC 4.2.1.-, 4.2.1.17, 4.2.1.74
   H2O + trans-hex-2-enoyl-CoA ⇌ (S)-3-hydroxyhexanoyl-CoA  (intracellular)
   Genes: Psyc_1399 or Psyc_1934

9. (S)-hydroxyoctanoyl-CoA:NAD+ oxidoreductase (MNXR2902_i), EC 1.1.1.211, 1.1.1.35
   H(+) + NADH(2-) + 3-oxooctanoyl-CoA ⇌ (S)-3-hydroxyoctanoyl-CoA + NAD(+)  (intracellular)
   Genes: Psyc_1399 or Psyc_1934

10. (S)-Hydroxyoctanoyl-CoA hydro-lyase (MNXR1867_i), EC 4.2.1.17, 4.2.1.74
   H2O + trans-oct-2-enoyl-CoA ⇌ (S)-3-hydroxyoctanoyl-CoA  (intracellular)
   Genes: Psyc_1399 or Psyc_1934

11. (S)-hydroxydecanoyl-CoA:NAD+ oxidoreductase (MNXR2903_i), EC 1.1.1.211, 1.1.1.35
   H(+) + NADH(2-) + 3-oxodecanoyl-CoA ⇌ (S)-3-hydroxydecanoyl-CoA + NAD(+)  (intracellular)
   Genes: Psyc_1399 or Psyc_1934

12. (S)-Hydroxydecanoyl-CoA hydro-lyase (MNXR1868_i), EC 4.2.1.17, 4.2.1.74
   H2O + trans-dec-2-enoyl-CoA ⇌ (S)-3-hydroxydecanoyl-CoA  (intracellular)
   Genes: Psyc_1399 or Psyc_1934 or MetaCyc_GI3A_359_MONOMER or MetaCyc_GI3A_780_MONOMER or MetaCyc_GI3A_931_MONOMER or MetaCyc_GI3A_932_MONOMER or MetaCyc_GI3A_1203_MONOMER

13. (S)-3-hydroxydodecanoyl-CoA:NAD+ oxidoreductase (MNXR2904_i), EC 1.1.1.211, 1.1.1.35
   H(+) + NADH(2-) + 3-oxolauroyl-CoA ⇌ (S)-3-hydroxylauroyl-CoA + NAD(+)  (intracellular)
   Genes: Psyc_1399 or Psyc_1934

14. (S)-3-Hydroxydodecanoyl-CoA hydro-lyase (MNXR1869_i), EC 4.2.1.17, 4.2.1.74
   H2O + trans-dodec-2-enoyl-CoA(4-) ⇌ (S)-3-hydroxylauroyl-CoA  (intracellular)
   Genes: Psyc_1399 or Psyc_1934

15. primary_alcohol:NAD+ oxidoreductase (MNXR5765_i), EC 1.1.1.1, 1.1.1.71
   H(+) + NADH(2-) + aldehyde ⇌ NAD(+) + a primary alcohol  (intracellular)
   Genes: Psyc_0011 or Psyc_1042 or Psyc_1671 or MetaCyc_GI3A_11_MONOMER or MetaCyc_GI3A_1714_MONOMER or MetaCyc_GI3A_2058_MONOMER

16. (S)-3-Hydroxytetradecanoyl-CoA:NAD+ oxidoreductase (MNXR2905_i), EC 1.1.1.211, 1.1.1.35
   H(+) + NADH(2-) + 3-oxotetradecanoyl-CoA ⇌ (S)-3-hydroxytetradecanoyl-CoA + NAD(+)  (intracellular)
   Genes: Psyc_1399 or Psyc_1934

17. (S)-3-Hydroxytetradecanoyl-CoA hydro-lyase (MNXR1870_i), EC 4.2.1.17, 4.2.1.74
   H2O + trans-tetradec-2-enoyl-CoA ⇌ (S)-3-hydroxytetradecanoyl-CoA  (intracellular)
   Genes: Psyc_1399 or Psyc_1934

18. Aldehyde:NAD+ oxidoreductase (MNXR5569_i), EC 1.2.1.3, 1.2.1.5
   H2O + aldehyde + NAD(+) ⇌ 2 H(+) + NADH(2-) + fatty acid anion  (intracellular)
   Genes: Psyc_1350 or Psyc_1612 or MetaCyc_GI3A_1654_MONOMER or MetaCyc_GI3A_1382_MONOMER

19. Decanoyl-CoA:(acceptor) 2,3-oxidoreductase (MNXR54963_i), EC 1.3.3.6, 1.3.8.7, 1.3.8.8, 1.3.99.-, 1.3.99.13, 1.3.99.3
   H(+) + FADH2 + trans-dec-2-enoyl-CoA ⇌ H(+) + decanoyl-CoA + FAD  (intracellular)
   Genes: Psyc_1835

20. Decanoyl-CoA:acetyl-CoA C-acyltransferase (MNXR346_i), EC 2.3.1.155, 2.3.1.16, 2.3.1.9
   CoA + 3-oxolauroyl-CoA ⇌ acetyl-CoA(4-) + decanoyl-CoA  (intracellular)
   Genes: Psyc_1933

21. butanoyl-CoA:acetyl-CoA C-butanoyltransferase (MNXR343_i), EC 2.3.1.155, 2.3.1.16, 2.3.1.9
   CoA + 3-oxohexanoyl-CoA ⇌ acetyl-CoA(4-) + butanoyl-CoA  (intracellular)
   Genes: Psyc_0252 or Psyc_1169 or Psyc_1310 or Psyc_1398 or Psyc_1933

22. Hexanoyl-CoA:acetyl-CoA C-acyltransferase (MNXR344_i), EC 2.3.1.155, 2.3.1.16, 2.3.1.9
   CoA + 3-oxooctanoyl-CoA ⇌ acetyl-CoA(4-) + hexanoyl-CoA  (intracellular)
   Genes: Psyc_1933

23. Octanoyl-CoA:acetyl-CoA C-acyltransferase (MNXR345_i), EC 2.3.1.155, 2.3.1.16, 2.3.1.9
   CoA + 3-oxodecanoyl-CoA ⇌ acetyl-CoA(4-) + octanoyl-CoA(4-)  (intracellular)
   Genes: Psyc_1933

24. Lauroyl-CoA:acetyl-CoA C-acyltransferase (MNXR347_i), EC 2.3.1.155, 2.3.1.16, 2.3.1.9
   CoA + 3-oxotetradecanoyl-CoA ⇌ acetyl-CoA(4-) + lauroyl-CoA(4-)  (intracellular)
   Genes: Psyc_1933

25. myristoyl-CoA:acetylCoA C-myristoyltransferase (MNXR348_i), EC 2.3.1.155, 2.3.1.16, 2.3.1.9
   CoA + 3-oxopalmitoyl-CoA(4-) ⇌ acetyl-CoA(4-) + myristoyl-CoA(4-)  (intracellular)
   Genes: Psyc_1933

26. Acetyl-CoA:acetyl-CoA C-acetyltransferase (MNXR341_i), EC 2.3.1.16, 2.3.1.9
   CoA + acetoacetyl-CoA(4-) ⇌ 2 acetyl-CoA(4-)  (intracellular)
   Genes: Psyc_0252 or Psyc_1169 or Psyc_1310 or Psyc_1398

27. Tetradecanoyl-CoA:(acceptor) 2,3-oxidoreductase (MNXR54965_i), EC 1.3.3.6, 1.3.8.7, 1.3.8.8, 1.3.8.9, 1.3.99.-, 1.3.99.13, 1.3.99.3
   H(+) + myristoyl-CoA(4-) + FAD ⇌ H(+) + FADH2 + trans-tetradec-2-enoyl-CoA  (intracellular)
   Genes: Psyc_1835

28. Lauroyl-CoA:(acceptor) 2,3-oxidoreductase (MNXR54964_i), EC 1.3.3.6, 1.3.8.7, 1.3.8.8, 1.3.99.-, 1.3.99.13, 1.3.99.3
   H(+) + lauroyl-CoA(4-) + FAD ⇌ H(+) + FADH2 + trans-dodec-2-enoyl-CoA(4-)  (intracellular)
   Genes: Psyc_1835

29. Octanoyl-CoA:oxygen 2-oxidoreductase (MNXR54962_i), EC 1.3.3.6, 1.3.8.7, 1.3.8.8, 1.3.99.-, 1.3.99.13, 1.3.99.3
   H(+) + octanoyl-CoA(4-) + FAD ⇌ H(+) + FADH2 + trans-oct-2-enoyl-CoA  (intracellular)
   Genes: Psyc_1835

30. Hexanoyl-CoA:(acceptor) 2,3-oxidoreductase (MNXR54961_i), EC 1.3.3.6, 1.3.8.1, 1.3.8.7, 1.3.8.8, 1.3.99.-, 1.3.99.13, 1.3.99.2, 1.3.99.3
   H(+) + FADH2 + trans-hex-2-enoyl-CoA ⇌ H(+) + hexanoyl-CoA + FAD  (intracellular)
   Genes: Psyc_1835

31. Butanoyl-CoA:oxygen 2-oxidoreductase (MNXR54960_i), EC 1.3.3.6, 1.3.8.1, 1.3.8.7, 1.3.99.-, 1.3.99.2, 1.3.99.3
   H(+) + crotonoyl-CoA(4-) + FADH2 ⇌ H(+) + butanoyl-CoA + FAD  (intracellular)
   Genes: Psyc_1835

32. cis,cis-3,6-Dodecadienoyl-CoA delta3-cis-delta2-trans-isomerase (MNXR41664_i), EC 5.3.3.8
   trans,cis-Lauro-2,6-dienoyl-CoA ⇌ cis,cis-3,6-Dodecadienoyl-CoA  (intracellular)
   Genes: Psyc_1399 or Psyc_1934

33. Glutaryl-CoA:(acceptor) 2,3-oxidoreductase (decarboxylating) (MNXR55598_i), EC 1.3.8.6, 1.3.99.7
   H(+) + CO(2) + crotonoyl-CoA(4-) + FADH2 ⇌ 2 H(+) + glutaryl-CoA(5-) + FAD  (intracellular)
   Genes: Psyc_0805

34. Palmitate:CoA ligase (AMP-forming) (MNXR2003_i), EC 6.2.1.12, 6.2.1.3
   diphosphate(3-) + AMP + palmitoyl-CoA ⇌ palmitate + CoA + ATP  (intracellular)
   Genes: Psyc_1866 or Psyc_1867